AGORA2 Clostridium perfringens ATCC 13124: Tryptophan metabolism
Organism: Clostridium perfringens ATCC 13124
3 reactions and 2 genes.

reaction | equation | compartment | EC | gene rule | PMID
ACACT1r: Acetyl Coenzyme A C-Acetyltransferase | 2 Acetyl-CoA <=> Acetoacetyl-CoA + Coenzyme A | cytosol | 2.3.1.9 | g.203.peg.1375 | -
TRPS3r: (1S,2R)-1-C-(indol-3-yl)glycerol 3-phosphate | C-(3-Indolyl)-glycerol 3-phosphate <=> Glyceraldehyde 3-phosphate + Indole | cytosol | 4.2.1.20 | g.203.peg.197 | -
TRPS2: tryptophan synthase (indole) | Indole + L-serine => Water + L-tryptophan | cytosol | 4.2.1.122, 4.2.1.20 | - | -

Genes: g.203.peg.1375, g.203.peg.197